One subsystem of Nostoc-punctiforme (paromita98/RECONSTRUCTION-OF-GENOME-SCALE-METABOLIC-MODEL), a genome-scale metabolic model of Nostoc punctiforme: 14 reactions and 3 genes.

reaction | equation | compartment | EC | gene rule | PMID
L-Tryptophan:2-oxoglutarate aminotransferase | 2-Oxoglutarate + L-Tryptophan <-> L-Glutamate + Indolepyruvate | cytosol | 2.6.1.1, 2.6.1.57, 2.6.1.27 | NC_010628_1_241149_239992 | -
5-Hydroxy-L-tryptophan:2-oxoglutarate aminotransferase | 2-Oxoglutarate + 5-Hydroxy-L-tryptophan <-> L-Glutamate + 5-Hydroxyindolepyruvate | cytosol | 2.6.1.1, 2.6.1.57, 2.6.1.27 | NC_010628_1_241149_239992 | -
Indolelactate:NAD+ oxidoreductase | NAD + Indolelactate <-> H+ + NADH + Indolepyruvate | cytosol | 1.1.1.110, 1.1.1.222 | NC_010628_1_3142338_3143318 | -
4-hydroxybenzaldehyde:NAD+ oxidoreductase | H2O + NAD + p-Hydroxybenzaldehyde <-> 2 H+ + NADH + 4-Hydroxybenzoate | cytosol | 1.2.1.28 | NC_010628_1_1438448_1439881 | -
Phenyllactate:NAD+ oxidoreductase | NAD + PLCT <-> H+ + NADH + Phenylpyruvate | cytosol | 1.1.1.110, 1.1.1.222 | NC_010628_1_3142338_3143318 | -
Phenyllactate:NADP+ oxidoreductase | NADP + PLCT <-> H+ + NADPH + Phenylpyruvate | cytosol | 1.1.1.110, 1.1.1.222 | NC_010628_1_3142338_3143318 | -
4-hydroxyphenyllactate:NAD+ oxidoreductase | NAD + HPL <-> H+ + NADH + p-hydroxyphenylpyruvate | cytosol | 1.1.1.110, 1.1.1.222 | NC_010628_1_3142338_3143318 | -
(R)-3-(4-hydroxyphenyl)lactate:NAD+ 2-oxidoreductase | NAD + (R)-3-(4-Hydroxyphenyl)lactate <-> H+ + NADH + p-hydroxyphenylpyruvate | cytosol | 1.1.1.110, 1.1.1.222 | NC_010628_1_3142338_3143318 | -
4-Hydroxyphenyllactate:NADP+ oxidoreductase | NADP + HPL <-> H+ + NADPH + p-hydroxyphenylpyruvate | cytosol | 1.1.1.110, 1.1.1.222 | NC_010628_1_3142338_3143318 | -
(R)-3-(4-hydroxyphenyl)lactate:NADP+ 2-oxidoreductase | NADP + (R)-3-(4-Hydroxyphenyl)lactate <-> H+ + NADPH + p-hydroxyphenylpyruvate | cytosol | 1.1.1.110, 1.1.1.222 | NC_010628_1_3142338_3143318 | -
3-hydroxybenzaldehyde:NAD+ oxidoreductase | H2O + NAD + 3-Hydroxybenzaldehyde <-> 2 H+ + NADH + 3-Hydroxybenzoate | cytosol | 1.2.1.28 | NC_010628_1_1438448_1439881 | -
(E)-cinnamoyl-CoA:(R)-phenyllactate CoA-transferase | H+ + PLCT + Cinnamoyl-CoA -> (E)-Cinnamate + (R)-Phenyllactyl-CoA | cytosol | 2.8.3.17 | - | -
3-(aryl)acryloyl-CoA:(R)-3-(aryl)lactate CoA-transferase | Indolelactate + (E)-3-(indol-3-yl)acryloyl-CoA <-> (R)-3-(indol-3-yl)lactoyl-CoA + (2E)-3-(1H-indol-3-yl)prop-2-enoate | cytosol | 2.8.3.17 | - | -
3-(aryl)acryloyl-CoA:(R)-3-(aryl)lactate CoA-transferase | 4-Coumaroyl-CoA + (R)-3-(4-Hydroxyphenyl)lactate <-> 4-Coumarate + (2R)-2-hydroxy-3-(4-hydroxyphenyl)propanoyl-CoA | cytosol | 2.8.3.17 | - | -

Subsystem: 4-hydroxybenzoate biosynthesis I (eukaryotes)